Lipoic acid metabolism in Arabidopsis thaliana
Subsystem of AraGEM (desmondlun/MOST), a genome-scale metabolic model of Arabidopsis thaliana. It holds 4 reactions and 4 genes.

reaction | equation | compartment | EC | gene rule | PMID
LIP2 (LIPOYLTRANSFERASE 2) | Octanoyl-[acp] + Apoprotein => Protein N6-(octanoyl)lysine + Acyl-carrier protein | cytosol | 2.3.1.181 | LIP2 or AT4G31050 | -
LIP1 (LIPOIC ACID SYNTHASE 1); lipoic acid synthase | Protein N6-(octanoyl)lysine + 2 Sulfur + 2 S-Adenosyl-L-methionine => Protein N6-(lipoyl)lysine + 2 L-Methionine + 2 5'-Deoxyadenosine | cytosol | 2.8.1.8 | LIP1 or AT5G08415 | -
LIP1 (LIPOIC ACID SYNTHASE 1); lipoic acid synthase | Octanoyl-[acp] + 2 Sulfur + 2 S-Adenosyl-L-methionine => Lipoyl-[acp] + 2 L-Methionine + 2 5'-Deoxyadenosine | cytosol | 2.8.1.8 | LIP1 or AT5G08415 | -
LIP2 (LIPOYLTRANSFERASE 2) | Lipoyl-[acp] + Apoprotein => Protein N6-(lipoyl)lysine + Acyl-carrier protein | cytosol | 2.3.1.181 | LIP2 or AT4G31050 | -